Glyoxylate Metabolism in Escherichia coli (genome 562.28149)
Subsystem of BiGGr 562_28149, a genome-scale metabolic model of Escherichia coli (genome 562.28149). It holds 5 reactions and 4 genes.
The model file names no subsystems; reactions are grouped by the subsystem or pathway that their identifiers have in BiGG, VMH, KEGG or MetaCyc, so a group may be only a fragment of its pathway.

reaction | equation | compartment | EC | gene rule | PMID
GLYCK: glycerate kinase | ATP(4-) + D-glycerate → 3-phosphonato-D-glycerate(3-) + ADP(3-) + hydron | cytosol | 2.7.1.31 | GAP | -
GLXCL: glyoxalate carboligase | 2 glyoxylate + hydron → 2-hydroxy-3-oxopropanoate + CO2 | cytosol | 4.1.1.47 | NDOHLCFO_02700 | -
GLYCLTDx: Glycolate dehydrogenase (NAD) | glyoxylate + hydron + NADH(2-) → glycolate + NAD(1-) | cytosol | 1.1.1.26, 1.1.1.29, 1.1.1.79 | NDOHLCFO_01201 or NDOHLCFO_03236 | -
GLYCLTDy: Glycolate dehydrogenase (NADP) | glyoxylate + hydron + NADPH(4-) → glycolate + NADP(3-) | cytosol | 1.1.1.79 | NDOHLCFO_03236 or NDOHLCFO_01201 | -
DHGLYH: Dehydroglycine Hydratase | dehydroglycinate + H2O + hydron → glyoxylate + ammonium | cytosol | - | none (spontaneous) | -

Genes: NDOHLCFO_02700, NDOHLCFO_01201, NDOHLCFO_03236, GAP